AGORA2 Pseudomonas fluorescens SS101: Fatty acid synthesis (part 2 of 2)
Organism: Pseudomonas fluorescens SS101
120 reactions and 26 genes.
Reactions are grouped by the subsystem they have in other AGORA2 strains.

61. 3-hydroxyacyl-CoA dehydratase (3-hydroxyisobutyryl-CoA) (ECOAH12), EC 4.2.1.17
   2-Methylprop-2-enoyl-CoA + Water → (S)-3-Hydroxyisobutyryl-CoA  (cytoplasm)
   Genes: PFLSS101_RS13740 or PFLSS101_RS19405 or PFLSS101_RS18745
   MetaNetX MNXR32870

62. 2-Methylprop-2-enoyl-CoA (2-Methylbut-2-enoyl-CoA) (ECOAH9), EC 4.2.1.17
   2-methylcrotonoyl-CoA(4-) + Water ⇌ (2S,3S)-3-hydroxy-2-methylbutanoyl-CoA(4-)  (cytoplasm)
   Genes: PFLSS101_RS18745 or PFLSS101_RS19405 or PFLSS101_RS07045
   MetaNetX MNXR1873

63. 3-hydroxyacyl-CoA dehydrogenase (2-Methylacetoacetyl-CoA) (HACD9), EC 1.1.1.35
   (2S,3S)-3-hydroxy-2-methylbutanoyl-CoA(4-) + Nicotinamide adenine dinucleotide ⇌ 2-methylacetoacetyl-CoA(4-) + proton + Nicotinamide adenine dinucleotide - reduced  (cytoplasm)
   Genes: (PFLSS101_RS19405 or PFLSS101_RS07045) and (PFLSS101_RS18745 or PFLSS101_RS07045 or PFLSS101_RS02285)
   MetaNetX MNXR2909

64. Fatty-Acid- Coenzyme A Ligase (Tetradecanoate) (FACOAL140i), EC 6.2.1.3
   ATP + Coenzyme A + tetradecanoate (n-C14:0) → AMP + Diphosphate + Tetradecanoyl-CoA (n-C14:0CoA)  (cytoplasm)
   Genes: PFLSS101_RS15865 or PFLSS101_RS06220 or PFLSS101_RS06215 or PFLSS101_RS15345 or PFLSS101_RS08590 or PFLSS101_RS17550 or PFLSS101_RS11530 or PFLSS101_RS08825 or PFLSS101_RS11525

65. C160 Fatty Acid Activation (FACOAL160i), EC 6.2.1.3
   ATP + Coenzyme A + Hexadecanoate (n-C16:0) → AMP + Palmitoyl-CoA (n-C16:0CoA) + Diphosphate  (cytoplasm)
   Genes: PFLSS101_RS15345 or PFLSS101_RS06215 or PFLSS101_RS15865 or PFLSS101_RS06220 or PFLSS101_RS08825 or PFLSS101_RS11525 or PFLSS101_RS11530 or PFLSS101_RS08590 or PFLSS101_RS17550 or PFLSS101_RS10705

66. Fatty-Acid- Coenzyme A Ligase (Hexadecenoate) (FACOAL161)
   ATP + Coenzyme A + Hexadecenoate (n-C16:1) ⇌ AMP + Hexadecenoyl-CoA (n-C16:1CoA) + Diphosphate  (cytoplasm)
   Genes: PFLSS101_RS08590 or PFLSS101_RS17550 or PFLSS101_RS08825 or PFLSS101_RS11525 or PFLSS101_RS11530 or PFLSS101_RS15345 or PFLSS101_RS06215 or PFLSS101_RS15865 or PFLSS101_RS06220
   MetaNetX MNXR99156

67. C180 Fatty Acid Activation (FACOAL180i), EC 6.2.1.3
   ATP + Coenzyme A + octadecanoate (n-C18:0) → AMP + Diphosphate + Stearoyl-CoA (n-C18:0CoA)  (cytoplasm)
   Genes: PFLSS101_RS06220 or PFLSS101_RS15865 or PFLSS101_RS15345 or PFLSS101_RS06215 or PFLSS101_RS08590 or PFLSS101_RS17550 or PFLSS101_RS08825 or PFLSS101_RS11525 or PFLSS101_RS11530

68. C181 Fatty Acid Activation (FACOAL181i), EC 6.2.1.3
   ATP + Coenzyme A + octadecenoate (n-C18:1) → AMP + Octadecenoyl-CoA (n-C18:1CoA) + Diphosphate  (cytoplasm)
   Genes: PFLSS101_RS06215 or PFLSS101_RS15345 or PFLSS101_RS06220 or PFLSS101_RS15865 or PFLSS101_RS17550 or PFLSS101_RS08590 or PFLSS101_RS08825 or PFLSS101_RS11525 or PFLSS101_RS11530

69. fatty-acid--CoA ligase (ANTEISO15) (FACOALAI15), EC 6.2.1.3
   ATP + Coenzyme A + Fatty acid (Anteiso-C15:0) ⇌ fa4coa,Anteiso-C15:0 CoA Anteisopentadecanoyl-CoA + AMP + Diphosphate  (cytoplasm)
   Genes: PFLSS101_RS15865 or PFLSS101_RS06220 or PFLSS101_RS15345 or PFLSS101_RS06215 or PFLSS101_RS11525 or PFLSS101_RS08825 or PFLSS101_RS11530 or PFLSS101_RS17550 or PFLSS101_RS08590
   MetaNetX MNXR27602

70. fatty-acid--CoA ligase (ANTEISO17) (FACOALAI17), EC 6.2.1.3
   ATP + Coenzyme A + Fatty acid (Anteiso-C17:0) ⇌ fa12coa,Anteiso-C17:0 CoA Anteisoheptadecanoyl-CoA + AMP + Diphosphate  (cytoplasm)
   Genes: PFLSS101_RS06215 or PFLSS101_RS15345 or PFLSS101_RS15865 or PFLSS101_RS06220 or PFLSS101_RS11530 or PFLSS101_RS08825 or PFLSS101_RS11525 or PFLSS101_RS17550 or PFLSS101_RS08590
   MetaNetX MNXR27605

71. fatty-acid--CoA ligase (ISO14) (FACOALI14), EC 6.2.1.3
   ATP + Coenzyme A + Fatty acid (Iso-C14:0) ⇌ AMP + fa1coa,Iso-C14:0 CoA Isotetradecanoyl-CoA + Diphosphate  (cytoplasm)
   Genes: PFLSS101_RS11530 or PFLSS101_RS08825 or PFLSS101_RS11525 or PFLSS101_RS17550 or PFLSS101_RS08590 or PFLSS101_RS06220 or PFLSS101_RS15865 or PFLSS101_RS06215 or PFLSS101_RS15345
   MetaNetX MNXR27601

72. fatty-acid--CoA ligase (ISO15) (FACOALI15), EC 6.2.1.3
   ATP + Coenzyme A + Fatty acid (Iso-C15:0) ⇌ AMP + fa3coa,Iso-C15:0 CoA Isopentadecanoyl-CoA + Diphosphate  (cytoplasm)
   Genes: PFLSS101_RS06220 or PFLSS101_RS15865 or PFLSS101_RS06215 or PFLSS101_RS15345 or PFLSS101_RS08590 or PFLSS101_RS17550 or PFLSS101_RS08825 or PFLSS101_RS11530 or PFLSS101_RS11525
   MetaNetX MNXR27603

73. fatty-acid--CoA ligase (ISO16) (FACOALI16), EC 6.2.1.3
   ATP + Coenzyme A + Fatty acid (iso-C16:0) ⇌ AMP + fa6coa,Iso-C16:0 CoA Isohexadecanoyl-CoA + Diphosphate  (cytoplasm)
   Genes: PFLSS101_RS15345 or PFLSS101_RS06215 or PFLSS101_RS15865 or PFLSS101_RS06220 or PFLSS101_RS08825 or PFLSS101_RS11525 or PFLSS101_RS11530 or PFLSS101_RS17550 or PFLSS101_RS08590
   MetaNetX MNXR27604

74. fatty-acid--CoA ligase (ISO17) (FACOALI17), EC 6.2.1.3
   ATP + Coenzyme A + Fatty acid (Iso-C17:0) ⇌ AMP + fa11coa, Iso-C17:0 CoA Isoheptadecanoyl-CoA + Diphosphate  (cytoplasm)
   Genes: PFLSS101_RS08590 or PFLSS101_RS17550 or PFLSS101_RS08825 or PFLSS101_RS11525 or PFLSS101_RS11530 or PFLSS101_RS15345 or PFLSS101_RS06215 or PFLSS101_RS06220 or PFLSS101_RS15865
   MetaNetX MNXR27606

75. 3-hydroxyacyl-CoA dehydrogenase (acetoacetyl-CoA) (HACD1), EC 1.1.1.35
   Acetoacetyl-CoA + proton + Nicotinamide adenine dinucleotide - reduced ⇌ (S)-3-hydroxybutanoyl-CoA(4-) + Nicotinamide adenine dinucleotide  (cytoplasm)
   Genes: (PFLSS101_RS02285 or PFLSS101_RS07045 or PFLSS101_RS18745) and (PFLSS101_RS19405 or PFLSS101_RS07045)
   MetaNetX MNXR2899

76. 3-hydroxyacyl-CoA dehydratase (3-hydroxybutanoyl-CoA) (ECOAH1), EC 4.2.1.17
   (S)-3-hydroxybutanoyl-CoA(4-) ⇌ crotonoyl-CoA(4-) + Water  (cytoplasm)
   Genes: PFLSS101_RS18745
   MetaNetX MNXR1863

77. 3-hydroxyacyl-CoA dehydrogenase (3-oxohexanoyl-CoA) (HACD2), EC 1.1.1.35
   3-Oxohexanoyl-CoA + proton + Nicotinamide adenine dinucleotide - reduced ⇌ (S)-3-Hydroxyhexanoyl-CoA + Nicotinamide adenine dinucleotide  (cytoplasm)
   Genes: (PFLSS101_RS07045 or PFLSS101_RS18745 or PFLSS101_RS02285) and (PFLSS101_RS07045 or PFLSS101_RS19405)
   MetaNetX MNXR2901

78. 3-hydroxyacyl-CoA dehydrogenase (3-oxooctanoyl-CoA) (HACD3), EC 1.1.1.35
   3-Oxooctanoyl-CoA + proton + Nicotinamide adenine dinucleotide - reduced ⇌ (S)-3-Hydroxyoctanoyl-CoA + Nicotinamide adenine dinucleotide  (cytoplasm)
   Genes: (PFLSS101_RS19405 or PFLSS101_RS07045) and (PFLSS101_RS02285 or PFLSS101_RS07045 or PFLSS101_RS18745)
   MetaNetX MNXR2902

79. 3-hydroxyacyl-CoA dehydratase (3-hydroxyoctanoyl-CoA) (ECOAH3), EC 4.2.1.17
   (S)-3-Hydroxyoctanoyl-CoA ⇌ Water + trans-Oct-2-enoyl-CoA  (cytoplasm)
   Genes: PFLSS101_RS18745
   MetaNetX MNXR1867

80. 3-hydroxyacyl-CoA dehydrogenase (3-oxodecanoyl-CoA) (HACD4), EC 1.1.1.35
   3-Oxodecanoyl-CoA + proton + Nicotinamide adenine dinucleotide - reduced ⇌ (S)-3-Hydroxydecanoyl-CoA + Nicotinamide adenine dinucleotide  (cytoplasm)
   Genes: (PFLSS101_RS02285 or PFLSS101_RS18745 or PFLSS101_RS07045) and (PFLSS101_RS07045 or PFLSS101_RS19405)
   MetaNetX MNXR2903

81. 3-hydroxyacyl-CoA dehydratase (3-hydroxydecanoyl-CoA) (ECOAH4), EC 4.2.1.17
   (S)-3-Hydroxydecanoyl-CoA ⇌ trans-Dec-2-enoyl-CoA + Water  (cytoplasm)
   Genes: PFLSS101_RS18745
   MetaNetX MNXR1868

82. 3-hydroxyacyl-CoA dehydrogenase (3-oxododecanoyl-CoA) (HACD5), EC 1.1.1.35
   3-Oxododecanoyl-CoA + proton + Nicotinamide adenine dinucleotide - reduced ⇌ (S)-3-Hydroxydodecanoyl-CoA + Nicotinamide adenine dinucleotide  (cytoplasm)
   Genes: (PFLSS101_RS02285 or PFLSS101_RS07045 or PFLSS101_RS18745) and (PFLSS101_RS19405 or PFLSS101_RS07045)
   MetaNetX MNXR2904

83. 3-hydroxyacyl-CoA dehydratase (3-hydroxydodecanoyl-CoA) (ECOAH5), EC 4.2.1.17
   (S)-3-Hydroxydodecanoyl-CoA ⇌ trans-Dodec-2-enoyl-CoA + Water  (cytoplasm)
   Genes: PFLSS101_RS18745
   MetaNetX MNXR1869

84. 3-hydroxyacyl-CoA dehydrogenase (3-oxotetradecanoyl-CoA) (HACD6), EC 1.1.1.35
   3-Oxotetradecanoyl-CoA + proton + Nicotinamide adenine dinucleotide - reduced ⇌ (S)-3-Hydroxytetradecanoyl-CoA + Nicotinamide adenine dinucleotide  (cytoplasm)
   Genes: (PFLSS101_RS07045 or PFLSS101_RS19405) and (PFLSS101_RS02285 or PFLSS101_RS07045 or PFLSS101_RS18745)
   MetaNetX MNXR2905

85. 3-hydroxyacyl-CoA dehydratase (3-hydroxytetradecanoyl-CoA) (ECOAH6), EC 4.2.1.17
   (S)-3-Hydroxytetradecanoyl-CoA ⇌ Water + trans-Tetradec-2-enoyl-CoA  (cytoplasm)
   Genes: PFLSS101_RS18745
   MetaNetX MNXR1870

86. 3-hydroxyacyl-CoA dehydrogenase (3-oxohexadecanoyl-CoA) (HACD7), EC 1.1.1.35
   3-oxopalmitoyl-CoA(4-) + proton + Nicotinamide adenine dinucleotide - reduced ⇌ (S)-3-Hydroxyhexadecanoyl-CoA + Nicotinamide adenine dinucleotide  (cytoplasm)
   Genes: (PFLSS101_RS02285 or PFLSS101_RS18745 or PFLSS101_RS07045) and (PFLSS101_RS07045 or PFLSS101_RS19405)
   MetaNetX MNXR2906

87. 3-hydroxyacyl-CoA dehydratase (3-hydroxyhexadecanoyl-CoA) (ECOAH7), EC 4.2.1.17
   (S)-3-Hydroxyhexadecanoyl-CoA ⇌ Water + trans-Hexadec-2-enoyl-CoA  (cytoplasm)
   Genes: PFLSS101_RS18745
   MetaNetX MNXR1871

88. 3-hydroxyadipyl-CoA dehydrogenase (NADH) (HADPCOADH3), EC 1.1.1.35
   (3S)-3-Hydroxyadipyl-CoA + Nicotinamide adenine dinucleotide → proton + Nicotinamide adenine dinucleotide - reduced + 3-Oxoadipyl-CoA  (cytoplasm)
   Genes: (PFLSS101_RS02285 or PFLSS101_RS18745 or PFLSS101_RS07045) and (PFLSS101_RS07045 or PFLSS101_RS19405)
   MetaNetX MNXR60328

89. beta-ketoacyl-ACP synthase (KAS14), EC 2.3.1.41
   Acetyl-ACP + proton + Malonyl-[acyl-carrier protein] → acyl carrier protein + Acetoacetyl-ACP + Carbon dioxide  (cytoplasm)
   Genes: ((PFLSS101_RS13915 or PFLSS101_RS19765) and (PFLSS101_RS08255 or PFLSS101_RS07790)) or PFLSS101_RS17590
   MetaNetX MNXR83172

90. 3-oxoacyl-[acyl-carrier-protein] reductase (n-C4:0) (3OAR40), EC 1.1.1.100
   Acetoacetyl-ACP + proton + Nicotinamide adenine dinucleotide phosphate - reduced ⇌ (3R)-3-Hydroxyacyl-[acyl-carrier protein] + Nicotinamide adenine dinucleotide phosphate  (cytoplasm)
   Genes: PFLSS101_RS00470 or PFLSS101_RS00450 or PFLSS101_RS15360 or PFLSS101_RS19775 or PFLSS101_RS09990 or PFLSS101_RS23120
   MetaNetX MNXR74285

91. 3-hydroxyacyl-[acyl-carrier-protein] dehydratase (n-C4:0) (3HAD40), EC 4.2.1.59
   (3R)-3-Hydroxyacyl-[acyl-carrier protein] → But-2-enoyl-[acyl-carrier protein] + Water  (cytoplasm)
   MetaNetX MNXR71008

92. enoyl-[acyl-carrier-protein] reductase (NADH) (n-C4:0) (EAR40x), EC 1.3.1.9
   But-2-enoyl-[acyl-carrier protein] + proton + Nicotinamide adenine dinucleotide - reduced → Butyryl-ACP (n-C4:0ACP) + Nicotinamide adenine dinucleotide  (cytoplasm)

93. 3-oxoacyl-[acyl-carrier-protein] synthase (n-C6:0) (3OAS60), EC 2.3.1.41
   Butyryl-ACP (n-C4:0ACP) + proton + Malonyl-[acyl-carrier protein] → 3-Oxohexanoyl-[acyl-carrier protein] + acyl carrier protein + Carbon dioxide  (cytoplasm)
   Genes: ((PFLSS101_RS07790 or PFLSS101_RS08255) and (PFLSS101_RS13915 or PFLSS101_RS19765)) or PFLSS101_RS17590
   MetaNetX MNXR81385

94. 3-oxoacyl-[acyl-carrier-protein] reductase (n-C6:0) (3OAR60), EC 1.1.1.100
   3-Oxohexanoyl-[acyl-carrier protein] + proton + Nicotinamide adenine dinucleotide phosphate - reduced ⇌ (R)-3-Hydroxyhexanoyl-[acyl-carrier protein] + Nicotinamide adenine dinucleotide phosphate  (cytoplasm)
   Genes: PFLSS101_RS00470 or PFLSS101_RS23120 or PFLSS101_RS19775 or PFLSS101_RS09990 or PFLSS101_RS15360 or PFLSS101_RS00450
   MetaNetX MNXR68190

95. 3-hydroxyacyl-[acyl-carrier-protein] dehydratase (n-C6:0) (3HAD60), EC 4.2.1.59
   (R)-3-Hydroxyhexanoyl-[acyl-carrier protein] → Water + trans-Hex-2-enoyl-[acyl-carrier protein]  (cytoplasm)
   MetaNetX MNXR68177

96. enoyl-[acyl-carrier-protein] reductase (NADH) (n-C6:0) (EAR60x), EC 1.3.1.9
   proton + Nicotinamide adenine dinucleotide - reduced + trans-Hex-2-enoyl-[acyl-carrier protein] → Hexanoyl-ACP (n-C6:0ACP) + Nicotinamide adenine dinucleotide  (cytoplasm)
   MetaNetX MNXR68780

97. 3-oxoacyl-[acyl-carrier-protein] synthase (n-C8:0) (3OAS80), EC 2.3.1.41
   proton + Hexanoyl-ACP (n-C6:0ACP) + Malonyl-[acyl-carrier protein] → 3-Oxooctanoyl-[acyl-carrier protein] + acyl carrier protein + Carbon dioxide  (cytoplasm)
   Genes: ((PFLSS101_RS07790 or PFLSS101_RS08255) and (PFLSS101_RS19765 or PFLSS101_RS13915)) or PFLSS101_RS17590
   MetaNetX MNXR81386

98. 3-oxoacyl-[acyl-carrier-protein] reductase (n-C8:0) (3OAR80), EC 1.1.1.100
   3-Oxooctanoyl-[acyl-carrier protein] + proton + Nicotinamide adenine dinucleotide phosphate - reduced ⇌ (R)-3-Hydroxyoctanoyl-[acyl-carrier protein] + Nicotinamide adenine dinucleotide phosphate  (cytoplasm)
   Genes: PFLSS101_RS19775 or PFLSS101_RS09990 or PFLSS101_RS23120 or PFLSS101_RS00450 or PFLSS101_RS15360 or PFLSS101_RS00470
   MetaNetX MNXR68191

99. 3-hydroxyacyl-[acyl-carrier-protein] dehydratase (n-C8:0) (3HAD80), EC 4.2.1.59
   (R)-3-Hydroxyoctanoyl-[acyl-carrier protein] → Water + trans-Oct-2-enoyl-[acyl-carrier protein]  (cytoplasm)
   MetaNetX MNXR68178

100. enoyl-[acyl-carrier-protein] reductase (NADH) (n-C8:0) (EAR80x), EC 1.3.1.9
   proton + Nicotinamide adenine dinucleotide - reduced + trans-Oct-2-enoyl-[acyl-carrier protein] → Nicotinamide adenine dinucleotide + Octanoyl-ACP (n-C8:0ACP)  (cytoplasm)
   MetaNetX MNXR68782

101. 3-oxoacyl-[acyl-carrier-protein] synthase (n-C10:0) (3OAS100), EC 2.3.1.41
   proton + Malonyl-[acyl-carrier protein] + Octanoyl-ACP (n-C8:0ACP) → 3-Oxodecanoyl-[acyl-carrier protein] + acyl carrier protein + Carbon dioxide  (cytoplasm)
   Genes: ((PFLSS101_RS19765 or PFLSS101_RS13915) and (PFLSS101_RS08255 or PFLSS101_RS07790)) or PFLSS101_RS17590
   MetaNetX MNXR81380

102. 3-oxoacyl-[acyl-carrier-protein] reductase (n-C10:0) (3OAR100), EC 1.1.1.100
   3-Oxodecanoyl-[acyl-carrier protein] + proton + Nicotinamide adenine dinucleotide phosphate - reduced ⇌ (R)-3-Hydroxydecanoyl-[acyl-carrier protein] + Nicotinamide adenine dinucleotide phosphate  (cytoplasm)
   Genes: PFLSS101_RS00470 or PFLSS101_RS00450 or PFLSS101_RS15360 or PFLSS101_RS19775 or PFLSS101_RS09990 or PFLSS101_RS23120
   MetaNetX MNXR68183

103. 3-hydroxyacyl-[acyl-carrier-protein] dehydratase (n-C10:0) (3HAD100), EC 4.2.1.59
   (R)-3-Hydroxydecanoyl-[acyl-carrier protein] → Water + trans-Dec-2-enoyl-[acyl-carrier protein]  (cytoplasm)
   MetaNetX MNXR68167

104. enoyl-[acyl-carrier-protein] reductase (NADH) (n-C10:0) (EAR100x), EC 1.3.1.9
   proton + Nicotinamide adenine dinucleotide - reduced + trans-Dec-2-enoyl-[acyl-carrier protein] → Decanoyl-ACP (n-C10:0ACP) + Nicotinamide adenine dinucleotide  (cytoplasm)
   MetaNetX MNXR68768

105. 3-oxoacyl-[acyl-carrier-protein] synthase (n-C12:0) (3OAS120), EC 2.3.1.41
   Decanoyl-ACP (n-C10:0ACP) + proton + Malonyl-[acyl-carrier protein] → 3-Oxododecanoyl-[acyl-carrier protein] + acyl carrier protein + Carbon dioxide  (cytoplasm)
   Genes: ((PFLSS101_RS19765 or PFLSS101_RS13915) and (PFLSS101_RS07790 or PFLSS101_RS08255)) or PFLSS101_RS17590
   MetaNetX MNXR81381

106. 3-oxoacyl-[acyl-carrier-protein] reductase (n-C12:0) (3OAR120), EC 1.1.1.100
   3-Oxododecanoyl-[acyl-carrier protein] + proton + Nicotinamide adenine dinucleotide phosphate - reduced ⇌ (R)-3-Hydroxydodecanoyl-[acyl-carrier protein] + Nicotinamide adenine dinucleotide phosphate  (cytoplasm)
   Genes: PFLSS101_RS19775 or PFLSS101_RS09990 or PFLSS101_RS23120 or PFLSS101_RS00450 or PFLSS101_RS15360 or PFLSS101_RS00470
   MetaNetX MNXR68184

107. 3-hydroxyacyl-[acyl-carrier-protein] dehydratase (n-C12:0) (3HAD120), EC 4.2.1.59
   (R)-3-Hydroxydodecanoyl-[acyl-carrier protein] → Water + trans-Dodec-2-enoyl-[acyl-carrier protein]  (cytoplasm)
   MetaNetX MNXR68168

108. enoyl-[acyl-carrier-protein] reductase (NADH) (n-C12:0) (EAR120x), EC 1.3.1.9
   proton + Nicotinamide adenine dinucleotide - reduced + trans-Dodec-2-enoyl-[acyl-carrier protein] → Dodecanoyl-ACP (n-C12:0ACP) + Nicotinamide adenine dinucleotide  (cytoplasm)
   MetaNetX MNXR68770

109. 3-oxoacyl-[acyl-carrier-protein] synthase (n-C14:0) (3OAS140), EC 2.3.1.41
   Dodecanoyl-ACP (n-C12:0ACP) + proton + Malonyl-[acyl-carrier protein] → 3-Oxotetradecanoyl-[acyl-carrier protein] + acyl carrier protein + Carbon dioxide  (cytoplasm)
   Genes: ((PFLSS101_RS08255 or PFLSS101_RS07790) and (PFLSS101_RS13915 or PFLSS101_RS19765)) or PFLSS101_RS17590
   MetaNetX MNXR81382

110. 3-oxoacyl-[acyl-carrier-protein] reductase (n-C14:0) (3OAR140), EC 1.1.1.100
   3-Oxotetradecanoyl-[acyl-carrier protein] + proton + Nicotinamide adenine dinucleotide phosphate - reduced ⇌ (R)-3-Hydroxytetradecanoyl-[acyl-carrier protein] + Nicotinamide adenine dinucleotide phosphate  (cytoplasm)
   Genes: PFLSS101_RS00470 or PFLSS101_RS15360 or PFLSS101_RS00450 or PFLSS101_RS23120 or PFLSS101_RS09990 or PFLSS101_RS19775
   MetaNetX MNXR68185

111. 3-hydroxyacyl-[acyl-carrier-protein] dehydratase (n-C14:0) (3HAD140), EC 4.2.1.59
   (R)-3-Hydroxytetradecanoyl-[acyl-carrier protein] → Water + trans-Tetradec-2-enoyl-[acyl-carrier protein]  (cytoplasm)
   MetaNetX MNXR68170

112. enoyl-[acyl-carrier-protein] reductase (NADH) (n-C14:0) (EAR140x), EC 1.3.1.9
   proton + Nicotinamide adenine dinucleotide - reduced + trans-Tetradec-2-enoyl-[acyl-carrier protein] → Myristoyl-ACP (n-C14:0ACP) + Nicotinamide adenine dinucleotide  (cytoplasm)
   MetaNetX MNXR68773

113. 3-oxoacyl-[acyl-carrier-protein] synthase (n-C16:0) (3OAS160), EC 2.3.1.41
   proton + Malonyl-[acyl-carrier protein] + Myristoyl-ACP (n-C14:0ACP) → 3-Oxohexadecanoyl-[acyl-carrier protein] + acyl carrier protein + Carbon dioxide  (cytoplasm)
   Genes: ((PFLSS101_RS08255 or PFLSS101_RS07790) and (PFLSS101_RS19765 or PFLSS101_RS13915)) or PFLSS101_RS17590
   MetaNetX MNXR81383

114. 3-oxoacyl-[acyl-carrier-protein] reductase (n-C16:0) (3OAR160), EC 1.1.1.100
   3-Oxohexadecanoyl-[acyl-carrier protein] + proton + Nicotinamide adenine dinucleotide phosphate - reduced ⇌ R-3-hydroxypalmitoyl-[acyl-carrier protein] + Nicotinamide adenine dinucleotide phosphate  (cytoplasm)
   Genes: PFLSS101_RS15360 or PFLSS101_RS00450 or PFLSS101_RS23120 or PFLSS101_RS09990 or PFLSS101_RS19775 or PFLSS101_RS00470
   MetaNetX MNXR68186

115. 3-hydroxyacyl-[acyl-carrier-protein] dehydratase (n-C16:0) (3HAD160), EC 4.2.1.59
   R-3-hydroxypalmitoyl-[acyl-carrier protein] → Water + trans-Hexadec-2-enoyl-[acyl-carrier protein]  (cytoplasm)
   MetaNetX MNXR68172

116. enoyl-[acyl-carrier-protein] reductase (NADH) (n-C16:0) (EAR160x), EC 1.3.1.9
   proton + Nicotinamide adenine dinucleotide - reduced + trans-Hexadec-2-enoyl-[acyl-carrier protein] → Nicotinamide adenine dinucleotide + Palmitoyl-ACP (n-C16:0ACP)  (cytoplasm)
   MetaNetX MNXR74372

117. 3-oxoacyl-[acyl-carrier-protein] synthase (n-C18:0) (3OAS180), EC 2.3.1.41
   proton + Malonyl-[acyl-carrier protein] + Palmitoyl-ACP (n-C16:0ACP) → 3-Oxooctadecanoyl-[acyl-carrier protein] + acyl carrier protein + Carbon dioxide  (cytoplasm)
   Genes: (PFLSS101_RS08255 or PFLSS101_RS07790) and (PFLSS101_RS19765 or PFLSS101_RS13915)
   MetaNetX MNXR79893

118. 3-oxoacyl-[acyl-carrier-protein] reductase (n-C18:0) (3OAR180), EC 1.1.1.100
   3-Oxooctadecanoyl-[acyl-carrier protein] + proton + Nicotinamide adenine dinucleotide phosphate - reduced ⇌ (R)-3-Hydroxyoctadecanoyl-[acyl-carrier protein] + Nicotinamide adenine dinucleotide phosphate  (cytoplasm)
   Genes: PFLSS101_RS15360 or PFLSS101_RS00450 or PFLSS101_RS23120 or PFLSS101_RS09990 or PFLSS101_RS19775 or PFLSS101_RS00470
   MetaNetX MNXR27735

119. 3-hydroxyacyl-[acyl-carrier-protein] dehydratase (n-C18:0) (3HAD180), EC 4.2.1.59
   (R)-3-Hydroxyoctadecanoyl-[acyl-carrier protein] → Water + trans-octadec-2-enoyl-[acyl-carrier protein]  (cytoplasm)
   MetaNetX MNXR27736

120. enoyl-[acyl-carrier-protein] reductase (NADH) (n-C18:0) (EAR180x), EC 1.3.1.9
   proton + Nicotinamide adenine dinucleotide - reduced + trans-octadec-2-enoyl-[acyl-carrier protein] → Nicotinamide adenine dinucleotide + Octadecanoyl-ACP (n-C18:0ACP)  (cytoplasm)
   MetaNetX MNXR27738